One subsystem of output_orthofinder_from_CFT073 (PaulineGHG/aucomana), a genome-scale metabolic model of an organism or community that the file does not name: 4 reactions and 4 genes.

1. Mannonate dehydratase
   D-mannonate → 2-dehydro-3-deoxy-D-gluconate + H2O  (cytosol)
   Genes: SF4198

2. 2-dehydro-3-deoxygluconokinase
   2-dehydro-3-deoxy-D-gluconate + ATP → H+ + 2-dehydro-3-deoxy-D-gluconate 6-phosphate + ADP  (cytosol)
   Genes: SF3557

3. KHG/KDPG aldolase
   2-dehydro-3-deoxy-D-gluconate 6-phosphate → pyruvate + D-glyceraldehyde 3-phosphate  (cytosol)
   Genes: SF1860

4. D-mannonate oxidoreductase
   D-mannonate + NAD+ ⇌ D-fructuronate + NADH + H+  (cytosol)
   Genes: SF4197

Genes: SF3557, SF1860, SF4198, SF4197

Subsystem: D-fructuronate degradation